# De Novo Triacylglycerol Biosynthesis TG(i-20:0/a-15:0/i-12:0) (SMP0111170, PW112213)

Organism: Bos taurus
Category: Metabolic
Propagated by homology from PW041165

## Reactions
1. NADH + Dihydroxyacetone phosphate + Hydrogen Ion => NAD + Glycerol 3-phosphate; catalysed by Glycerol-3-phosphate dehydrogenase [NAD(+)], cytoplasmic (GPD1)
2. Isoeicosanoyl-CoA + Glycerol 3-phosphate => Coenzyme A + LPA(i-20:0/0:0); catalysed by Dihydroxyacetone phosphate acyltransferase (GNPAT)
3. Transport: LPA(i-20:0/0:0) [Mitochondrial Outer Membrane] => LPA(i-20:0/0:0) [Endoplasmic Reticulum Membrane]
4. Anteisopentadecanoyl-CoA + LPA(i-20:0/0:0) => Coenzyme A + PA(i-20:0/a-15:0); catalysed by 1-acyl-sn-glycerol-3-phosphate acyltransferase alpha (AGPAT1)
5. Water + PA(i-20:0/a-15:0) => DG(i-20:0/a-15:0/0:0) + Phosphate; catalysed by Lipin 1 (LPIN1)
6. DG(i-20:0/a-15:0/0:0) + Isododecanoyl-CoA => Coenzyme A + TG(i-20:0/a-15:0/i-12:0); catalysed by Diacylglycerol O-acyltransferase 1 (DGAT1)

## Linked pathways
Glycolysis via Dihydroxyacetone phosphate

## Proteins
Glycerol-3-phosphate dehydrogenase [NAD(+)], cytoplasmic (GPD1, Q5EA88); Dihydroxyacetone phosphate acyltransferase (GNPAT, A4IF87); Lipin 1 (LPIN1, E1BPE8); Diacylglycerol O-acyltransferase 1 (DGAT1, Q8MK44); 1-acyl-sn-glycerol-3-phosphate acyltransferase alpha (AGPAT1, Q95JH2)

## Metabolites
Anteisopentadecanoyl-CoA; Coenzyme A; DG(i-20:0/a-15:0/0:0); Dihydroxyacetone phosphate; Glycerol 3-phosphate; Hydrogen Ion; Isododecanoyl-CoA; Isoeicosanoyl-CoA; LPA(i-20:0/0:0); NAD; NADH; PA(i-20:0/a-15:0); Phosphate; TG(i-20:0/a-15:0/i-12:0); Water

## Description
A triglyceride (TG, triacylglycerol, TAG, or triacylglyceride) is an ester derived from glycerol and three fatty acids. Triglycerides are the main constituents of body fat in humans and other animals, as well as vegetable fat. They are also present in the blood to enable the bidirectional transference of adipose fat and blood glucose from the liver, and are a major component of human skin oils (Wikipedia). De novo biosynthesis of triglycerides is also known as the phosphatidic acid pathway, and it is mainly associated with the liver and adipose tissue. All membrane-localized enzymes are coloured dark green in the image. First, dihydroxyacetone phosphate (or glycerone phosphate) from glycolysis is used by the cytosolic enzyme glycerol-3-phosphate dehydrogenase [NAD(+)] to synthesize sn-glycerol 3-phosphate. Second, the mitochondrial outer membrane enzyme glycerol-3-phosphate acyltransferase esterifies an acyl-group to the sn-1 position of sn-glycerol 3-phosphate to form 1-acyl-sn-glycerol 3-phosphate (lysophosphatidic acid or LPA). The next three steps are localized to the endoplasmic reticulum membrane. The enzyme 1-acyl-sn-glycerol-3-phosphate acyltransferase converts LPA into phosphatidic acid (1,2-diacyl-sn-glycerol 3-phosphate) by esterifying an acyl-group to the sn-2 position of the glycerol backbone. Next, magnesium-dependent phosphatidate phosphatase catalyzes the conversion of phosphatidic acid into diacylglycerol. Last, the enzyme diacylglycerol O-acyltransferase synthesizes triacylglycerol from diacylglycerol and a fatty acyl-CoA.

## References
PMID 8944226